Histidine metabolism in Achromobacter xylosoxidans
Subsystem of Achromobacter xylosoxidans GCF_001641525.1 (cristalzucsd/Achromobacter_xylosoxidans), a genome-scale metabolic model of Achromobacter xylosoxidans. It holds 14 reactions and 17 genes.
The model file names no subsystems; reactions are grouped by the subsystem or pathway that their identifiers have in BiGG, VMH, KEGG or MetaCyc, so a group may be only a fragment of its pathway.

1. Phosphoribosylpyrophosphate synthetase, EC 2.7.6.1
   Alpha-D-Ribose 5-phosphate + ATP <-> H+ + 5-Phospho-alpha-D-ribose 1-diphosphate + AMP  (cytoplasm)
   Genes: G_WP_056325372__46__1

2. ATP phosphoribosyltransferase, EC 2.4.2.17
   ATP + 5-Phospho-alpha-D-ribose 1-diphosphate -> 1-(5-Phosphoribosyl)-ATP + Diphosphate  (cytoplasm)
   Genes: G_WP_063954041__46__1 and G_WP_063957042__46__1

3. Phosphoribosyl-ATP pyrophosphatase, EC 3.6.1.31
   1-(5-Phosphoribosyl)-ATP + H2O -> 1-(5-Phosphoribosyl)-AMP + H+ + Diphosphate  (cytoplasm)
   Genes: G_WP_063954036__46__1

4. Phosphoribosyl-AMP cyclohydrolase, EC 3.5.4.19
   1-(5-Phosphoribosyl)-AMP + H2O -> 1-(5-Phosphoribosyl)-5-[(5-phosphoribosylamino)methylideneamino]imidazole-4-carboxamide  (cytoplasm)
   Genes: G_WP_063954037__46__1

5. 1-(5-phosphoribosyl)-5-[(5-phosphoribosylamino)methylideneamino)imidazole-4-carboxamide isomerase, EC 5.3.1.16
   1-(5-Phosphoribosyl)-5-[(5-phosphoribosylamino)methylideneamino]imidazole-4-carboxamide <-> 5-[(5-phospho-1-deoxyribulos-1-ylamino)methylideneamino]-1-(5-phosphoribosyl)imidazole-4-carboxamide  (cytoplasm)
   Genes: G_WP_006224535__46__1

6. Imidazole-glycerol-3-phosphate synthase, EC 4.1.3.-, 2.4.2.-
   L-Glutamine + 5-[(5-phospho-1-deoxyribulos-1-ylamino)methylideneamino]-1-(5-phosphoribosyl)imidazole-4-carboxamide -> H+ + 5-Amino-1-(5-Phospho-D-ribosyl)imidazole-4-carboxamide + D-erythro-1-(Imidazol-4-yl)glycerol 3-phosphate + L-Glutamate  (cytoplasm)
   Genes: G_WP_062840181__46__1 and G_WP_063954038__46__1

7. Imidazoleglycerol-phosphate dehydratase, EC 4.2.1.19
   D-erythro-1-(Imidazol-4-yl)glycerol 3-phosphate -> 3-(Imidazol-4-yl)-2-oxopropyl phosphate + H2O  (cytoplasm)
   Genes: G_WP_008160445__46__1

8. Histidinol-phosphate transaminase, EC 2.6.1.9
   L-Glutamate + 3-(Imidazol-4-yl)-2-oxopropyl phosphate -> 2-Oxoglutarate + L-Histidinol phosphate  (cytoplasm)
   Genes: G_WP_063954039__46__1 or G_WP_063957036__46__1

9. Histidinol-phosphatase, EC 3.1.3.15
   L-Histidinol phosphate + H2O -> Phosphate + L-Histidinol  (cytoplasm)
   Genes: G_WP_063953386__46__1

10. Histidinol dehydrogenase, EC 1.1.1.23
   2 NAD+ + H2O + L-Histidinol -> 3 H+ + L-Histidine + 2 NADH  (cytoplasm)
   Genes: G_WP_063954040__46__1

11. Histidase r, EC 4.3.1.3
   L-Histidine -> Ammonium + Urocanate  (cytoplasm)
   Genes: G_WP_063954381__46__1

12. Urocanase, EC 4.2.1.49
   H2O + Urocanate -> 4-Imidazolone-5-propanoate  (cytoplasm)
   Genes: G_WP_063954380__46__1

13. 4 Imidazolone 5 propanoate propionase
   H2O + 4-Imidazolone-5-propanoate -> N-Formimino-L-glutamate  (cytoplasm)
   Genes: G_WP_063954382__46__1

14. N Formimino L glutamate formiminohydrolase
   H2O + N-Formimino-L-glutamate -> L-Glutamate + Formamide  (cytoplasm)
   Genes: G_WP_063952349__46__1

Genes: G_WP_063954040__46__1, G_WP_008160445__46__1, G_WP_056325372__46__1, G_WP_063954036__46__1, G_WP_063954037__46__1, G_WP_063954039__46__1, G_WP_063957036__46__1, G_WP_063953386__46__1, G_WP_063954381__46__1, G_WP_063952349__46__1, G_WP_006224535__46__1, G_WP_063954380__46__1, G_WP_062840181__46__1, G_WP_063954038__46__1, G_WP_063954382__46__1, G_WP_063954041__46__1, G_WP_063957042__46__1